Primary bile acid biosynthesis in Lactobacillus delbrueckii subsp. delbrueckii DSM 20074 = JCM 1012
Subsystem of Lactobacillus delbrueckii subsp. delbrueckii DSM 20074 = JCM 1012 (Tjmoutinho/Lactobacillus), a genome-scale metabolic model of Lactobacillus delbrueckii subsp. delbrueckii DSM 20074 = JCM 1012. It holds 6 reactions and 3 genes.
The model file names no subsystems; reactions are grouped by the subsystem or pathway that their identifiers have in BiGG, VMH, KEGG or MetaCyc, so a group may be only a fragment of its pathway.

1. chenodeoxycholoyltaurine amidohydrolase (rxn02796_c), EC 3.5.1.24, 3.5.1.74
   H2O + Taurochenodeoxycholate ⇌ Taurine + Chenodiol  (cytosol)
   Genes: 1423823_._4_._peg_._1772 or 1423823_._4_._peg_._1980

2. Taurocholate amidohydrolase (rxn02015_c), EC 3.5.1.24
   H2O + Taurocholate ⇌ Taurine + Cholate  (cytosol)
   Genes: 1423823_._4_._peg_._1772 or 1423823_._4_._peg_._1980

3. Glycocholate amidohydrolase (rxn04068_c), EC 3.5.1.24
   H2O + Glycocholate ⇌ Glycine + Cholate  (cytosol)
   Genes: 1423823_._4_._peg_._1772 or 1423823_._4_._peg_._1980

4. Glycochenodeoxycholate amidohydrolase (rxn02795_c), EC 3.5.1.24
   H2O + Glycochenodeoxycholate ⇌ Glycine + Chenodiol  (cytosol)
   Genes: 1423823_._4_._peg_._1772 or 1423823_._4_._peg_._1980

5. 3alpha,7alpha,12alpha-trihydroxy-5beta-cholanoyl-CoA:propanoyl-CoA C-acyltransferase (rxn02639_c), EC 2.3.1.176
   Propionyl-CoA + Choloyl-CoA ⇌ CoA + 3alpha,7alpha,12alpha-Trihydroxy-5beta-24-oxocholestanoyl-CoA  (cytosol)
   Genes: 1423823_._4_._peg_._644

6. Propanoyl-CoA:acetyl-CoA C-acyltransferase (rxn14138_c), EC 2.3.1.176
   Propionyl-CoA + Chenodeoxycholoyl-CoA ⇌ CoA + 3alpha,7alpha-Dihydroxy-5beta-24-oxocholestanoyl-CoA  (cytosol)
   Genes: 1423823_._4_._peg_._644